Model Exported from COBRA Toolbox (emilpaulitz/PCM): Water-water cycle (part 135 of 206)
Organism: an organism or community that the file does not name
4779 reactions and 70 genes.

3117. photosystem II, EC 1.10.3.9
   2 H2O, water [chloroplast] + 4 H+, proton [chloroplast] + 4 Photon [chloroplast] + 2 Plastoquinone-9 [chloroplast] + 0.00847227 prot_G00024 [chloroplast] + 0.00585607 prot_G00137 [chloroplast] + 0.00852701 prot_G00232 [chloroplast] + 0.0043989 prot_G00284 [chloroplast] + 0.00411388 prot_G00503 [chloroplast] + 0.00354605 prot_G00579 [chloroplast] + 0.0105973 prot_G00800 [chloroplast] + 0.00334461 prot_G00816 [chloroplast] + 0.00747528 prot_G01199 [chloroplast] + 0.0118793 prot_G01589 [chloroplast] + 0.0266649 prot_G01698 [chloroplast] + 0.0033811 prot_G01722 [chloroplast] + 0.0170967 prot_G01731 [chloroplast] + 0.0144323 prot_P56761 [chloroplast] + 0.00342562 prot_P56779 [chloroplast] + 0.00150243 prot_P56781 [chloroplast] + 0.0025454 prot_P56782 [chloroplast] + 0.00239724 prot_P56790 [chloroplast] + 0.00163125 prot_P60129 [chloroplast] + 0.00139477 prot_P61839 [chloroplast] + 0.00161446 prot_P62095 [chloroplast] + 0.00152104 prot_P62100 [chloroplast] + 0.00138054 prot_P62109 [chloroplast] + 0.00172321 prot_P62113 [chloroplast] => O2, oxygen [chloroplast] + 4 H+, proton [thylakoidLumen] + 2 Plastoquinol-9 [chloroplast]
   Genes: ATTanz_1_CG10300 and ATTanz_1_CG10540 and ATTanz_1_CG11450 and ATTanz_1_CG11460 and ATTanz_1_1G15490 and ATTanz_1_1G42390 and ATTanz_1_1G59910 and ATTanz_1_1G70640 and ATTanz_1_2G14190 and ATTanz_1_2G29960 and ATTanz_1_3G30260 and ATTanz_1_3G46540 and ATTanz_1_4G14150 and AtCg00070 and AtCg00080 and AtCg00220 and AtCg00270 and AtCg00300 and AtCg00550 and AtCg00560 and AtCg00570 and AtCg00580 and AtCg00690 and AtCg00700

3118. photosystem II, EC 1.10.3.9
   2 H2O, water [chloroplast] + 4 H+, proton [chloroplast] + 4 Photon [chloroplast] + 2 Plastoquinone-9 [chloroplast] + 0.00847227 prot_G00024 [chloroplast] + 0.00585607 prot_G00137 [chloroplast] + 0.00852701 prot_G00232 [chloroplast] + 0.0043989 prot_G00284 [chloroplast] + 0.00411388 prot_G00503 [chloroplast] + 0.00354605 prot_G00579 [chloroplast] + 0.0105973 prot_G00800 [chloroplast] + 0.00334461 prot_G00816 [chloroplast] + 0.00747528 prot_G01199 [chloroplast] + 0.0118793 prot_G01589 [chloroplast] + 0.0033811 prot_G01684 [chloroplast] + 0.0170967 prot_G01731 [chloroplast] + 0.014829 prot_G01779 [chloroplast] + 0.0144323 prot_P56761 [chloroplast] + 0.00342562 prot_P56779 [chloroplast] + 0.00150243 prot_P56781 [chloroplast] + 0.0025454 prot_P56782 [chloroplast] + 0.00239724 prot_P56790 [chloroplast] + 0.00163125 prot_P60129 [chloroplast] + 0.00139477 prot_P61839 [chloroplast] + 0.00161446 prot_P62095 [chloroplast] + 0.00152104 prot_P62100 [chloroplast] + 0.00138054 prot_P62109 [chloroplast] + 0.00172321 prot_P62113 [chloroplast] => O2, oxygen [chloroplast] + 4 H+, proton [thylakoidLumen] + 2 Plastoquinol-9 [chloroplast]
   Genes: ATTanz_1_CG10300 and ATTanz_1_CG10430 and ATTanz_1_CG11450 and ATTanz_1_CG11570 and ATTanz_1_1G15490 and ATTanz_1_1G42390 and ATTanz_1_1G59910 and ATTanz_1_1G70640 and ATTanz_1_2G14190 and ATTanz_1_2G29960 and ATTanz_1_3G30260 and ATTanz_1_3G46540 and ATTanz_1_4G14150 and AtCg00070 and AtCg00080 and AtCg00220 and AtCg00270 and AtCg00300 and AtCg00550 and AtCg00560 and AtCg00570 and AtCg00580 and AtCg00690 and AtCg00700

3119. photosystem II, EC 1.10.3.9
   2 H2O, water [chloroplast] + 4 H+, proton [chloroplast] + 4 Photon [chloroplast] + 2 Plastoquinone-9 [chloroplast] + 0.00847227 prot_G00024 [chloroplast] + 0.00585607 prot_G00137 [chloroplast] + 0.00852701 prot_G00232 [chloroplast] + 0.0043989 prot_G00284 [chloroplast] + 0.00411388 prot_G00503 [chloroplast] + 0.00354605 prot_G00579 [chloroplast] + 0.0105973 prot_G00800 [chloroplast] + 0.00334461 prot_G00816 [chloroplast] + 0.00747528 prot_G01199 [chloroplast] + 0.0033811 prot_G01684 [chloroplast] + 0.0266649 prot_G01698 [chloroplast] + 0.0118793 prot_G01706 [chloroplast] + 0.0170967 prot_G01731 [chloroplast] + 0.0144323 prot_P56761 [chloroplast] + 0.00342562 prot_P56779 [chloroplast] + 0.00150243 prot_P56781 [chloroplast] + 0.0025454 prot_P56782 [chloroplast] + 0.00239724 prot_P56790 [chloroplast] + 0.00163125 prot_P60129 [chloroplast] + 0.00139477 prot_P61839 [chloroplast] + 0.00161446 prot_P62095 [chloroplast] + 0.00152104 prot_P62100 [chloroplast] + 0.00138054 prot_P62109 [chloroplast] + 0.00172321 prot_P62113 [chloroplast] => O2, oxygen [chloroplast] + 4 H+, proton [thylakoidLumen] + 2 Plastoquinol-9 [chloroplast]
   Genes: ATTanz_1_CG10190 and ATTanz_1_CG10540 and ATTanz_1_CG11450 and ATTanz_1_CG11570 and ATTanz_1_1G15490 and ATTanz_1_1G42390 and ATTanz_1_1G59910 and ATTanz_1_1G70640 and ATTanz_1_2G14190 and ATTanz_1_2G29960 and ATTanz_1_3G30260 and ATTanz_1_3G46540 and ATTanz_1_4G14150 and AtCg00070 and AtCg00080 and AtCg00220 and AtCg00270 and AtCg00300 and AtCg00550 and AtCg00560 and AtCg00570 and AtCg00580 and AtCg00690 and AtCg00700

3120. photosystem II, EC 1.10.3.9
   2 H2O, water [chloroplast] + 4 H+, proton [chloroplast] + 4 Photon [chloroplast] + 2 Plastoquinone-9 [chloroplast] + 0.00847227 prot_G00024 [chloroplast] + 0.00585607 prot_G00137 [chloroplast] + 0.00852701 prot_G00232 [chloroplast] + 0.0043989 prot_G00284 [chloroplast] + 0.00411388 prot_G00503 [chloroplast] + 0.00354605 prot_G00579 [chloroplast] + 0.0105973 prot_G00800 [chloroplast] + 0.00334461 prot_G00816 [chloroplast] + 0.00747528 prot_G01199 [chloroplast] + 0.0106965 prot_G01588 [chloroplast] + 0.0170967 prot_G01673 [chloroplast] + 0.0033811 prot_G01684 [chloroplast] + 0.0266649 prot_G01698 [chloroplast] + 0.0144323 prot_P56761 [chloroplast] + 0.00342562 prot_P56779 [chloroplast] + 0.00150243 prot_P56781 [chloroplast] + 0.0025454 prot_P56782 [chloroplast] + 0.00239724 prot_P56790 [chloroplast] + 0.00163125 prot_P60129 [chloroplast] + 0.00139477 prot_P61839 [chloroplast] + 0.00161446 prot_P62095 [chloroplast] + 0.00152104 prot_P62100 [chloroplast] + 0.00138054 prot_P62109 [chloroplast] + 0.00172321 prot_P62113 [chloroplast] => O2, oxygen [chloroplast] + 4 H+, proton [thylakoidLumen] + 2 Plastoquinol-9 [chloroplast]
   Genes: ATTanz_1_CG10360 and ATTanz_1_CG10540 and ATTanz_1_CG11250 and ATTanz_1_CG11570 and ATTanz_1_1G15490 and ATTanz_1_1G42390 and ATTanz_1_1G59910 and ATTanz_1_1G70640 and ATTanz_1_2G14190 and ATTanz_1_2G29960 and ATTanz_1_3G30260 and ATTanz_1_3G46540 and ATTanz_1_4G14150 and AtCg00070 and AtCg00080 and AtCg00220 and AtCg00270 and AtCg00300 and AtCg00550 and AtCg00560 and AtCg00570 and AtCg00580 and AtCg00690 and AtCg00700

3121. photosystem II, EC 1.10.3.9
   2 H2O, water [chloroplast] + 4 H+, proton [chloroplast] + 4 Photon [chloroplast] + 2 Plastoquinone-9 [chloroplast] + 0.00847227 prot_G00024 [chloroplast] + 0.00585607 prot_G00137 [chloroplast] + 0.00852701 prot_G00232 [chloroplast] + 0.0043989 prot_G00284 [chloroplast] + 0.00411388 prot_G00503 [chloroplast] + 0.00354605 prot_G00579 [chloroplast] + 0.0105973 prot_G00800 [chloroplast] + 0.00334461 prot_G00816 [chloroplast] + 0.00747528 prot_G01199 [chloroplast] + 0.0118793 prot_G01589 [chloroplast] + 0.0266649 prot_G01619 [chloroplast] + 0.0033811 prot_G01684 [chloroplast] + 0.0167511 prot_G01767 [chloroplast] + 0.0144323 prot_P56761 [chloroplast] + 0.00342562 prot_P56779 [chloroplast] + 0.00150243 prot_P56781 [chloroplast] + 0.0025454 prot_P56782 [chloroplast] + 0.00239724 prot_P56790 [chloroplast] + 0.00163125 prot_P60129 [chloroplast] + 0.00139477 prot_P61839 [chloroplast] + 0.00161446 prot_P62095 [chloroplast] + 0.00152104 prot_P62100 [chloroplast] + 0.00138054 prot_P62109 [chloroplast] + 0.00172321 prot_P62113 [chloroplast] => O2, oxygen [chloroplast] + 4 H+, proton [thylakoidLumen] + 2 Plastoquinol-9 [chloroplast]
   Genes: ATTanz_1_CG10300 and ATTanz_1_CG10500 and ATTanz_1_CG11350 and ATTanz_1_CG11570 and ATTanz_1_1G15490 and ATTanz_1_1G42390 and ATTanz_1_1G59910 and ATTanz_1_1G70640 and ATTanz_1_2G14190 and ATTanz_1_2G29960 and ATTanz_1_3G30260 and ATTanz_1_3G46540 and ATTanz_1_4G14150 and AtCg00070 and AtCg00080 and AtCg00220 and AtCg00270 and AtCg00300 and AtCg00550 and AtCg00560 and AtCg00570 and AtCg00580 and AtCg00690 and AtCg00700

3122. photosystem II, EC 1.10.3.9
   2 H2O, water [chloroplast] + 4 H+, proton [chloroplast] + 4 Photon [chloroplast] + 2 Plastoquinone-9 [chloroplast] + 0.00847227 prot_G00024 [chloroplast] + 0.00585607 prot_G00137 [chloroplast] + 0.00852701 prot_G00232 [chloroplast] + 0.0043989 prot_G00284 [chloroplast] + 0.00411388 prot_G00503 [chloroplast] + 0.00354605 prot_G00579 [chloroplast] + 0.0105973 prot_G00800 [chloroplast] + 0.00334461 prot_G00816 [chloroplast] + 0.00747528 prot_G01199 [chloroplast] + 0.0118793 prot_G01575 [chloroplast] + 0.0033811 prot_G01684 [chloroplast] + 0.0266649 prot_G01696 [chloroplast] + 0.0170967 prot_G01731 [chloroplast] + 0.0144323 prot_P56761 [chloroplast] + 0.00342562 prot_P56779 [chloroplast] + 0.00150243 prot_P56781 [chloroplast] + 0.0025454 prot_P56782 [chloroplast] + 0.00239724 prot_P56790 [chloroplast] + 0.00163125 prot_P60129 [chloroplast] + 0.00139477 prot_P61839 [chloroplast] + 0.00161446 prot_P62095 [chloroplast] + 0.00152104 prot_P62100 [chloroplast] + 0.00138054 prot_P62109 [chloroplast] + 0.00172321 prot_P62113 [chloroplast] => O2, oxygen [chloroplast] + 4 H+, proton [thylakoidLumen] + 2 Plastoquinol-9 [chloroplast]
   Genes: ATTanz_1_CG10110 and ATTanz_1_CG10590 and ATTanz_1_CG11450 and ATTanz_1_CG11570 and ATTanz_1_1G15490 and ATTanz_1_1G42390 and ATTanz_1_1G59910 and ATTanz_1_1G70640 and ATTanz_1_2G14190 and ATTanz_1_2G29960 and ATTanz_1_3G30260 and ATTanz_1_3G46540 and ATTanz_1_4G14150 and AtCg00070 and AtCg00080 and AtCg00220 and AtCg00270 and AtCg00300 and AtCg00550 and AtCg00560 and AtCg00570 and AtCg00580 and AtCg00690 and AtCg00700

3123. photosystem II, EC 1.10.3.9
   2 H2O, water [chloroplast] + 4 H+, proton [chloroplast] + 4 Photon [chloroplast] + 2 Plastoquinone-9 [chloroplast] + 0.00847227 prot_G00024 [chloroplast] + 0.00585607 prot_G00137 [chloroplast] + 0.00852701 prot_G00232 [chloroplast] + 0.0043989 prot_G00284 [chloroplast] + 0.00411388 prot_G00503 [chloroplast] + 0.00354605 prot_G00579 [chloroplast] + 0.00334461 prot_G00816 [chloroplast] + 0.00721216 prot_G01079 [chloroplast] + 0.0106338 prot_G01365 [chloroplast] + 0.0106965 prot_G01588 [chloroplast] + 0.0266649 prot_G01698 [chloroplast] + 0.0033811 prot_G01740 [chloroplast] + 0.0167511 prot_G01767 [chloroplast] + 0.0144323 prot_P56761 [chloroplast] + 0.00342562 prot_P56779 [chloroplast] + 0.00150243 prot_P56781 [chloroplast] + 0.0025454 prot_P56782 [chloroplast] + 0.00239724 prot_P56790 [chloroplast] + 0.00163125 prot_P60129 [chloroplast] + 0.00139477 prot_P61839 [chloroplast] + 0.00161446 prot_P62095 [chloroplast] + 0.00152104 prot_P62100 [chloroplast] + 0.00138054 prot_P62109 [chloroplast] + 0.00172321 prot_P62113 [chloroplast] => O2, oxygen [chloroplast] + 4 H+, proton [thylakoidLumen] + 2 Plastoquinol-9 [chloroplast]
   Genes: ATTanz_1_CG10360 and ATTanz_1_CG10540 and ATTanz_1_CG11160 and ATTanz_1_CG11350 and ATTanz_1_1G15490 and ATTanz_1_1G42390 and ATTanz_1_1G59910 and ATTanz_1_1G70640 and ATTanz_1_2G14190 and ATTanz_1_2G29960 and ATTanz_1_3G30260 and ATTanz_1_4G28350 and ATTanz_1_5G66040 and AtCg00070 and AtCg00080 and AtCg00220 and AtCg00270 and AtCg00300 and AtCg00550 and AtCg00560 and AtCg00570 and AtCg00580 and AtCg00690 and AtCg00700

3124. photosystem II, EC 1.10.3.9
   2 H2O, water [chloroplast] + 4 H+, proton [chloroplast] + 4 Photon [chloroplast] + 2 Plastoquinone-9 [chloroplast] + 0.00847227 prot_G00024 [chloroplast] + 0.00585607 prot_G00137 [chloroplast] + 0.00852701 prot_G00232 [chloroplast] + 0.0043989 prot_G00284 [chloroplast] + 0.00411388 prot_G00503 [chloroplast] + 0.00354605 prot_G00579 [chloroplast] + 0.0105973 prot_G00800 [chloroplast] + 0.00334461 prot_G00816 [chloroplast] + 0.00747528 prot_G01199 [chloroplast] + 0.0106965 prot_G01588 [chloroplast] + 0.0266649 prot_G01698 [chloroplast] + 0.0170967 prot_G01731 [chloroplast] + 0.0033811 prot_G01765 [chloroplast] + 0.0144323 prot_P56761 [chloroplast] + 0.00342562 prot_P56779 [chloroplast] + 0.00150243 prot_P56781 [chloroplast] + 0.0025454 prot_P56782 [chloroplast] + 0.00239724 prot_P56790 [chloroplast] + 0.00163125 prot_P60129 [chloroplast] + 0.00139477 prot_P61839 [chloroplast] + 0.00161446 prot_P62095 [chloroplast] + 0.00152104 prot_P62100 [chloroplast] + 0.00138054 prot_P62109 [chloroplast] + 0.00172321 prot_P62113 [chloroplast] => O2, oxygen [chloroplast] + 4 H+, proton [thylakoidLumen] + 2 Plastoquinol-9 [chloroplast]
   Genes: ATTanz_1_CG10360 and ATTanz_1_CG10540 and ATTanz_1_CG11360 and ATTanz_1_CG11450 and ATTanz_1_1G15490 and ATTanz_1_1G42390 and ATTanz_1_1G59910 and ATTanz_1_1G70640 and ATTanz_1_2G14190 and ATTanz_1_2G29960 and ATTanz_1_3G30260 and ATTanz_1_3G46540 and ATTanz_1_4G14150 and AtCg00070 and AtCg00080 and AtCg00220 and AtCg00270 and AtCg00300 and AtCg00550 and AtCg00560 and AtCg00570 and AtCg00580 and AtCg00690 and AtCg00700

3125. photosystem II, EC 1.10.3.9
   2 H2O, water [chloroplast] + 4 H+, proton [chloroplast] + 4 Photon [chloroplast] + 2 Plastoquinone-9 [chloroplast] + 0.00847227 prot_G00024 [chloroplast] + 0.00585607 prot_G00137 [chloroplast] + 0.00852701 prot_G00232 [chloroplast] + 0.0043989 prot_G00284 [chloroplast] + 0.00411388 prot_G00503 [chloroplast] + 0.00354605 prot_G00579 [chloroplast] + 0.0105973 prot_G00800 [chloroplast] + 0.00334461 prot_G00816 [chloroplast] + 0.00747528 prot_G01199 [chloroplast] + 0.0106965 prot_G01588 [chloroplast] + 0.0266649 prot_G01698 [chloroplast] + 0.0033811 prot_G01722 [chloroplast] + 0.0167511 prot_G01767 [chloroplast] + 0.0144323 prot_P56761 [chloroplast] + 0.00342562 prot_P56779 [chloroplast] + 0.00150243 prot_P56781 [chloroplast] + 0.0025454 prot_P56782 [chloroplast] + 0.00239724 prot_P56790 [chloroplast] + 0.00163125 prot_P60129 [chloroplast] + 0.00139477 prot_P61839 [chloroplast] + 0.00161446 prot_P62095 [chloroplast] + 0.00152104 prot_P62100 [chloroplast] + 0.00138054 prot_P62109 [chloroplast] + 0.00172321 prot_P62113 [chloroplast] => O2, oxygen [chloroplast] + 4 H+, proton [thylakoidLumen] + 2 Plastoquinol-9 [chloroplast]
   Genes: ATTanz_1_CG10360 and ATTanz_1_CG10540 and ATTanz_1_CG11350 and ATTanz_1_CG11460 and ATTanz_1_1G15490 and ATTanz_1_1G42390 and ATTanz_1_1G59910 and ATTanz_1_1G70640 and ATTanz_1_2G14190 and ATTanz_1_2G29960 and ATTanz_1_3G30260 and ATTanz_1_3G46540 and ATTanz_1_4G14150 and AtCg00070 and AtCg00080 and AtCg00220 and AtCg00270 and AtCg00300 and AtCg00550 and AtCg00560 and AtCg00570 and AtCg00580 and AtCg00690 and AtCg00700

3126. photosystem II, EC 1.10.3.9
   2 H2O, water [chloroplast] + 4 H+, proton [chloroplast] + 4 Photon [chloroplast] + 2 Plastoquinone-9 [chloroplast] + 0.00847227 prot_G00024 [chloroplast] + 0.00585607 prot_G00137 [chloroplast] + 0.00852701 prot_G00232 [chloroplast] + 0.0043989 prot_G00284 [chloroplast] + 0.00411388 prot_G00503 [chloroplast] + 0.00354605 prot_G00579 [chloroplast] + 0.0105973 prot_G00800 [chloroplast] + 0.00334461 prot_G00816 [chloroplast] + 0.00747528 prot_G01199 [chloroplast] + 0.0106965 prot_G01588 [chloroplast] + 0.0033811 prot_G01684 [chloroplast] + 0.0167511 prot_G01767 [chloroplast] + 0.014829 prot_G01779 [chloroplast] + 0.0144323 prot_P56761 [chloroplast] + 0.00342562 prot_P56779 [chloroplast] + 0.00150243 prot_P56781 [chloroplast] + 0.0025454 prot_P56782 [chloroplast] + 0.00239724 prot_P56790 [chloroplast] + 0.00163125 prot_P60129 [chloroplast] + 0.00139477 prot_P61839 [chloroplast] + 0.00161446 prot_P62095 [chloroplast] + 0.00152104 prot_P62100 [chloroplast] + 0.00138054 prot_P62109 [chloroplast] + 0.00172321 prot_P62113 [chloroplast] => O2, oxygen [chloroplast] + 4 H+, proton [thylakoidLumen] + 2 Plastoquinol-9 [chloroplast]
   Genes: ATTanz_1_CG10360 and ATTanz_1_CG10430 and ATTanz_1_CG11350 and ATTanz_1_CG11570 and ATTanz_1_1G15490 and ATTanz_1_1G42390 and ATTanz_1_1G59910 and ATTanz_1_1G70640 and ATTanz_1_2G14190 and ATTanz_1_2G29960 and ATTanz_1_3G30260 and ATTanz_1_3G46540 and ATTanz_1_4G14150 and AtCg00070 and AtCg00080 and AtCg00220 and AtCg00270 and AtCg00300 and AtCg00550 and AtCg00560 and AtCg00570 and AtCg00580 and AtCg00690 and AtCg00700

3127. photosystem II, EC 1.10.3.9
   2 H2O, water [chloroplast] + 4 H+, proton [chloroplast] + 4 Photon [chloroplast] + 2 Plastoquinone-9 [chloroplast] + 0.00847227 prot_G00024 [chloroplast] + 0.00585607 prot_G00137 [chloroplast] + 0.00852701 prot_G00232 [chloroplast] + 0.0043989 prot_G00284 [chloroplast] + 0.00411388 prot_G00503 [chloroplast] + 0.00354605 prot_G00579 [chloroplast] + 0.0105973 prot_G00800 [chloroplast] + 0.00334461 prot_G00816 [chloroplast] + 0.00747528 prot_G01199 [chloroplast] + 0.0118793 prot_G01589 [chloroplast] + 0.0170967 prot_G01673 [chloroplast] + 0.0033811 prot_G01684 [chloroplast] + 0.0266649 prot_G01696 [chloroplast] + 0.0144323 prot_P56761 [chloroplast] + 0.00342562 prot_P56779 [chloroplast] + 0.00150243 prot_P56781 [chloroplast] + 0.0025454 prot_P56782 [chloroplast] + 0.00239724 prot_P56790 [chloroplast] + 0.00163125 prot_P60129 [chloroplast] + 0.00139477 prot_P61839 [chloroplast] + 0.00161446 prot_P62095 [chloroplast] + 0.00152104 prot_P62100 [chloroplast] + 0.00138054 prot_P62109 [chloroplast] + 0.00172321 prot_P62113 [chloroplast] => O2, oxygen [chloroplast] + 4 H+, proton [thylakoidLumen] + 2 Plastoquinol-9 [chloroplast]
   Genes: ATTanz_1_CG10300 and ATTanz_1_CG10590 and ATTanz_1_CG11250 and ATTanz_1_CG11570 and ATTanz_1_1G15490 and ATTanz_1_1G42390 and ATTanz_1_1G59910 and ATTanz_1_1G70640 and ATTanz_1_2G14190 and ATTanz_1_2G29960 and ATTanz_1_3G30260 and ATTanz_1_3G46540 and ATTanz_1_4G14150 and AtCg00070 and AtCg00080 and AtCg00220 and AtCg00270 and AtCg00300 and AtCg00550 and AtCg00560 and AtCg00570 and AtCg00580 and AtCg00690 and AtCg00700

3128. photosystem II, EC 1.10.3.9
   2 H2O, water [chloroplast] + 4 H+, proton [chloroplast] + 4 Photon [chloroplast] + 2 Plastoquinone-9 [chloroplast] + 0.00847227 prot_G00024 [chloroplast] + 0.00585607 prot_G00137 [chloroplast] + 0.00852701 prot_G00232 [chloroplast] + 0.0043989 prot_G00284 [chloroplast] + 0.00411388 prot_G00503 [chloroplast] + 0.00354605 prot_G00579 [chloroplast] + 0.0105973 prot_G00800 [chloroplast] + 0.00334461 prot_G00816 [chloroplast] + 0.00747528 prot_G01199 [chloroplast] + 0.0118793 prot_G01589 [chloroplast] + 0.0266649 prot_G01619 [chloroplast] + 0.0033811 prot_G01722 [chloroplast] + 0.0170967 prot_G01731 [chloroplast] + 0.0144323 prot_P56761 [chloroplast] + 0.00342562 prot_P56779 [chloroplast] + 0.00150243 prot_P56781 [chloroplast] + 0.0025454 prot_P56782 [chloroplast] + 0.00239724 prot_P56790 [chloroplast] + 0.00163125 prot_P60129 [chloroplast] + 0.00139477 prot_P61839 [chloroplast] + 0.00161446 prot_P62095 [chloroplast] + 0.00152104 prot_P62100 [chloroplast] + 0.00138054 prot_P62109 [chloroplast] + 0.00172321 prot_P62113 [chloroplast] => O2, oxygen [chloroplast] + 4 H+, proton [thylakoidLumen] + 2 Plastoquinol-9 [chloroplast]
   Genes: ATTanz_1_CG10300 and ATTanz_1_CG10500 and ATTanz_1_CG11450 and ATTanz_1_CG11460 and ATTanz_1_1G15490 and ATTanz_1_1G42390 and ATTanz_1_1G59910 and ATTanz_1_1G70640 and ATTanz_1_2G14190 and ATTanz_1_2G29960 and ATTanz_1_3G30260 and ATTanz_1_3G46540 and ATTanz_1_4G14150 and AtCg00070 and AtCg00080 and AtCg00220 and AtCg00270 and AtCg00300 and AtCg00550 and AtCg00560 and AtCg00570 and AtCg00580 and AtCg00690 and AtCg00700

3129. photosystem II, EC 1.10.3.9
   2 H2O, water [chloroplast] + 4 H+, proton [chloroplast] + 4 Photon [chloroplast] + 2 Plastoquinone-9 [chloroplast] + 0.00847227 prot_G00024 [chloroplast] + 0.00585607 prot_G00137 [chloroplast] + 0.00852701 prot_G00232 [chloroplast] + 0.0043989 prot_G00284 [chloroplast] + 0.00411388 prot_G00503 [chloroplast] + 0.00354605 prot_G00579 [chloroplast] + 0.0105973 prot_G00800 [chloroplast] + 0.00334461 prot_G00816 [chloroplast] + 0.00747528 prot_G01199 [chloroplast] + 0.0266649 prot_G01619 [chloroplast] + 0.0033811 prot_G01684 [chloroplast] + 0.0118793 prot_G01706 [chloroplast] + 0.0170967 prot_G01731 [chloroplast] + 0.0144323 prot_P56761 [chloroplast] + 0.00342562 prot_P56779 [chloroplast] + 0.00150243 prot_P56781 [chloroplast] + 0.0025454 prot_P56782 [chloroplast] + 0.00239724 prot_P56790 [chloroplast] + 0.00163125 prot_P60129 [chloroplast] + 0.00139477 prot_P61839 [chloroplast] + 0.00161446 prot_P62095 [chloroplast] + 0.00152104 prot_P62100 [chloroplast] + 0.00138054 prot_P62109 [chloroplast] + 0.00172321 prot_P62113 [chloroplast] => O2, oxygen [chloroplast] + 4 H+, proton [thylakoidLumen] + 2 Plastoquinol-9 [chloroplast]
   Genes: ATTanz_1_CG10190 and ATTanz_1_CG10500 and ATTanz_1_CG11450 and ATTanz_1_CG11570 and ATTanz_1_1G15490 and ATTanz_1_1G42390 and ATTanz_1_1G59910 and ATTanz_1_1G70640 and ATTanz_1_2G14190 and ATTanz_1_2G29960 and ATTanz_1_3G30260 and ATTanz_1_3G46540 and ATTanz_1_4G14150 and AtCg00070 and AtCg00080 and AtCg00220 and AtCg00270 and AtCg00300 and AtCg00550 and AtCg00560 and AtCg00570 and AtCg00580 and AtCg00690 and AtCg00700

3130. photosystem II, EC 1.10.3.9
   2 H2O, water [chloroplast] + 4 H+, proton [chloroplast] + 4 Photon [chloroplast] + 2 Plastoquinone-9 [chloroplast] + 0.00847227 prot_G00024 [chloroplast] + 0.00585607 prot_G00137 [chloroplast] + 0.00852701 prot_G00232 [chloroplast] + 0.0043989 prot_G00284 [chloroplast] + 0.00411388 prot_G00503 [chloroplast] + 0.00354605 prot_G00579 [chloroplast] + 0.0105973 prot_G00800 [chloroplast] + 0.00334461 prot_G00816 [chloroplast] + 0.00747528 prot_G01199 [chloroplast] + 0.0106965 prot_G01588 [chloroplast] + 0.0033811 prot_G01722 [chloroplast] + 0.0170967 prot_G01731 [chloroplast] + 0.014829 prot_G01779 [chloroplast] + 0.0144323 prot_P56761 [chloroplast] + 0.00342562 prot_P56779 [chloroplast] + 0.00150243 prot_P56781 [chloroplast] + 0.0025454 prot_P56782 [chloroplast] + 0.00239724 prot_P56790 [chloroplast] + 0.00163125 prot_P60129 [chloroplast] + 0.00139477 prot_P61839 [chloroplast] + 0.00161446 prot_P62095 [chloroplast] + 0.00152104 prot_P62100 [chloroplast] + 0.00138054 prot_P62109 [chloroplast] + 0.00172321 prot_P62113 [chloroplast] => O2, oxygen [chloroplast] + 4 H+, proton [thylakoidLumen] + 2 Plastoquinol-9 [chloroplast]
   Genes: ATTanz_1_CG10360 and ATTanz_1_CG10430 and ATTanz_1_CG11450 and ATTanz_1_CG11460 and ATTanz_1_1G15490 and ATTanz_1_1G42390 and ATTanz_1_1G59910 and ATTanz_1_1G70640 and ATTanz_1_2G14190 and ATTanz_1_2G29960 and ATTanz_1_3G30260 and ATTanz_1_3G46540 and ATTanz_1_4G14150 and AtCg00070 and AtCg00080 and AtCg00220 and AtCg00270 and AtCg00300 and AtCg00550 and AtCg00560 and AtCg00570 and AtCg00580 and AtCg00690 and AtCg00700

3131. photosystem II, EC 1.10.3.9
   2 H2O, water [chloroplast] + 4 H+, proton [chloroplast] + 4 Photon [chloroplast] + 2 Plastoquinone-9 [chloroplast] + 0.00847227 prot_G00024 [chloroplast] + 0.00585607 prot_G00137 [chloroplast] + 0.00852701 prot_G00232 [chloroplast] + 0.0043989 prot_G00284 [chloroplast] + 0.00411388 prot_G00503 [chloroplast] + 0.00354605 prot_G00579 [chloroplast] + 0.0105973 prot_G00800 [chloroplast] + 0.00334461 prot_G00816 [chloroplast] + 0.00747528 prot_G01199 [chloroplast] + 0.0118793 prot_G01589 [chloroplast] + 0.0266649 prot_G01696 [chloroplast] + 0.0170967 prot_G01731 [chloroplast] + 0.0033811 prot_G01765 [chloroplast] + 0.0144323 prot_P56761 [chloroplast] + 0.00342562 prot_P56779 [chloroplast] + 0.00150243 prot_P56781 [chloroplast] + 0.0025454 prot_P56782 [chloroplast] + 0.00239724 prot_P56790 [chloroplast] + 0.00163125 prot_P60129 [chloroplast] + 0.00139477 prot_P61839 [chloroplast] + 0.00161446 prot_P62095 [chloroplast] + 0.00152104 prot_P62100 [chloroplast] + 0.00138054 prot_P62109 [chloroplast] + 0.00172321 prot_P62113 [chloroplast] => O2, oxygen [chloroplast] + 4 H+, proton [thylakoidLumen] + 2 Plastoquinol-9 [chloroplast]
   Genes: ATTanz_1_CG10300 and ATTanz_1_CG10590 and ATTanz_1_CG11360 and ATTanz_1_CG11450 and ATTanz_1_1G15490 and ATTanz_1_1G42390 and ATTanz_1_1G59910 and ATTanz_1_1G70640 and ATTanz_1_2G14190 and ATTanz_1_2G29960 and ATTanz_1_3G30260 and ATTanz_1_3G46540 and ATTanz_1_4G14150 and AtCg00070 and AtCg00080 and AtCg00220 and AtCg00270 and AtCg00300 and AtCg00550 and AtCg00560 and AtCg00570 and AtCg00580 and AtCg00690 and AtCg00700

3132. photosystem II, EC 1.10.3.9
   2 H2O, water [chloroplast] + 4 H+, proton [chloroplast] + 4 Photon [chloroplast] + 2 Plastoquinone-9 [chloroplast] + 0.00847227 prot_G00024 [chloroplast] + 0.00585607 prot_G00137 [chloroplast] + 0.00852701 prot_G00232 [chloroplast] + 0.0043989 prot_G00284 [chloroplast] + 0.00411388 prot_G00503 [chloroplast] + 0.00354605 prot_G00579 [chloroplast] + 0.0105973 prot_G00800 [chloroplast] + 0.00334461 prot_G00816 [chloroplast] + 0.00747528 prot_G01199 [chloroplast] + 0.0118793 prot_G01589 [chloroplast] + 0.0266649 prot_G01696 [chloroplast] + 0.0033811 prot_G01722 [chloroplast] + 0.0167511 prot_G01767 [chloroplast] + 0.0144323 prot_P56761 [chloroplast] + 0.00342562 prot_P56779 [chloroplast] + 0.00150243 prot_P56781 [chloroplast] + 0.0025454 prot_P56782 [chloroplast] + 0.00239724 prot_P56790 [chloroplast] + 0.00163125 prot_P60129 [chloroplast] + 0.00139477 prot_P61839 [chloroplast] + 0.00161446 prot_P62095 [chloroplast] + 0.00152104 prot_P62100 [chloroplast] + 0.00138054 prot_P62109 [chloroplast] + 0.00172321 prot_P62113 [chloroplast] => O2, oxygen [chloroplast] + 4 H+, proton [thylakoidLumen] + 2 Plastoquinol-9 [chloroplast]
   Genes: ATTanz_1_CG10300 and ATTanz_1_CG10590 and ATTanz_1_CG11350 and ATTanz_1_CG11460 and ATTanz_1_1G15490 and ATTanz_1_1G42390 and ATTanz_1_1G59910 and ATTanz_1_1G70640 and ATTanz_1_2G14190 and ATTanz_1_2G29960 and ATTanz_1_3G30260 and ATTanz_1_3G46540 and ATTanz_1_4G14150 and AtCg00070 and AtCg00080 and AtCg00220 and AtCg00270 and AtCg00300 and AtCg00550 and AtCg00560 and AtCg00570 and AtCg00580 and AtCg00690 and AtCg00700

3133. photosystem II, EC 1.10.3.9
   2 H2O, water [chloroplast] + 4 H+, proton [chloroplast] + 4 Photon [chloroplast] + 2 Plastoquinone-9 [chloroplast] + 0.00847227 prot_G00024 [chloroplast] + 0.00585607 prot_G00137 [chloroplast] + 0.00852701 prot_G00232 [chloroplast] + 0.0043989 prot_G00284 [chloroplast] + 0.00411388 prot_G00503 [chloroplast] + 0.00354605 prot_G00579 [chloroplast] + 0.0105973 prot_G00800 [chloroplast] + 0.00334461 prot_G00816 [chloroplast] + 0.00747528 prot_G01199 [chloroplast] + 0.0033811 prot_G01684 [chloroplast] + 0.0266649 prot_G01696 [chloroplast] + 0.0118793 prot_G01706 [chloroplast] + 0.0167511 prot_G01767 [chloroplast] + 0.0144323 prot_P56761 [chloroplast] + 0.00342562 prot_P56779 [chloroplast] + 0.00150243 prot_P56781 [chloroplast] + 0.0025454 prot_P56782 [chloroplast] + 0.00239724 prot_P56790 [chloroplast] + 0.00163125 prot_P60129 [chloroplast] + 0.00139477 prot_P61839 [chloroplast] + 0.00161446 prot_P62095 [chloroplast] + 0.00152104 prot_P62100 [chloroplast] + 0.00138054 prot_P62109 [chloroplast] + 0.00172321 prot_P62113 [chloroplast] => O2, oxygen [chloroplast] + 4 H+, proton [thylakoidLumen] + 2 Plastoquinol-9 [chloroplast]
   Genes: ATTanz_1_CG10190 and ATTanz_1_CG10590 and ATTanz_1_CG11350 and ATTanz_1_CG11570 and ATTanz_1_1G15490 and ATTanz_1_1G42390 and ATTanz_1_1G59910 and ATTanz_1_1G70640 and ATTanz_1_2G14190 and ATTanz_1_2G29960 and ATTanz_1_3G30260 and ATTanz_1_3G46540 and ATTanz_1_4G14150 and AtCg00070 and AtCg00080 and AtCg00220 and AtCg00270 and AtCg00300 and AtCg00550 and AtCg00560 and AtCg00570 and AtCg00580 and AtCg00690 and AtCg00700

3134. photosystem II, EC 1.10.3.9
   2 H2O, water [chloroplast] + 4 H+, proton [chloroplast] + 4 Photon [chloroplast] + 2 Plastoquinone-9 [chloroplast] + 0.00847227 prot_G00024 [chloroplast] + 0.00585607 prot_G00137 [chloroplast] + 0.00852701 prot_G00232 [chloroplast] + 0.0043989 prot_G00284 [chloroplast] + 0.00411388 prot_G00503 [chloroplast] + 0.00354605 prot_G00579 [chloroplast] + 0.00334461 prot_G00816 [chloroplast] + 0.00721216 prot_G01079 [chloroplast] + 0.0106338 prot_G01365 [chloroplast] + 0.0106965 prot_G01588 [chloroplast] + 0.0266649 prot_G01698 [chloroplast] + 0.0170967 prot_G01717 [chloroplast] + 0.0033811 prot_G01765 [chloroplast] + 0.0144323 prot_P56761 [chloroplast] + 0.00342562 prot_P56779 [chloroplast] + 0.00150243 prot_P56781 [chloroplast] + 0.0025454 prot_P56782 [chloroplast] + 0.00239724 prot_P56790 [chloroplast] + 0.00163125 prot_P60129 [chloroplast] + 0.00139477 prot_P61839 [chloroplast] + 0.00161446 prot_P62095 [chloroplast] + 0.00152104 prot_P62100 [chloroplast] + 0.00138054 prot_P62109 [chloroplast] + 0.00172321 prot_P62113 [chloroplast] => O2, oxygen [chloroplast] + 4 H+, proton [thylakoidLumen] + 2 Plastoquinol-9 [chloroplast]
   Genes: ATTanz_1_CG10360 and ATTanz_1_CG10540 and ATTanz_1_CG11150 and ATTanz_1_CG11360 and ATTanz_1_1G15490 and ATTanz_1_1G42390 and ATTanz_1_1G59910 and ATTanz_1_1G70640 and ATTanz_1_2G14190 and ATTanz_1_2G29960 and ATTanz_1_3G30260 and ATTanz_1_4G28350 and ATTanz_1_5G66040 and AtCg00070 and AtCg00080 and AtCg00220 and AtCg00270 and AtCg00300 and AtCg00550 and AtCg00560 and AtCg00570 and AtCg00580 and AtCg00690 and AtCg00700

3135. photosystem II, EC 1.10.3.9
   2 H2O, water [chloroplast] + 4 H+, proton [chloroplast] + 4 Photon [chloroplast] + 2 Plastoquinone-9 [chloroplast] + 0.00847227 prot_G00024 [chloroplast] + 0.00585607 prot_G00137 [chloroplast] + 0.00852701 prot_G00232 [chloroplast] + 0.0043989 prot_G00284 [chloroplast] + 0.00411388 prot_G00503 [chloroplast] + 0.00354605 prot_G00579 [chloroplast] + 0.0105973 prot_G00800 [chloroplast] + 0.00334461 prot_G00816 [chloroplast] + 0.00747528 prot_G01199 [chloroplast] + 0.0266649 prot_G01696 [chloroplast] + 0.0118793 prot_G01706 [chloroplast] + 0.0033811 prot_G01722 [chloroplast] + 0.0170967 prot_G01731 [chloroplast] + 0.0144323 prot_P56761 [chloroplast] + 0.00342562 prot_P56779 [chloroplast] + 0.00150243 prot_P56781 [chloroplast] + 0.0025454 prot_P56782 [chloroplast] + 0.00239724 prot_P56790 [chloroplast] + 0.00163125 prot_P60129 [chloroplast] + 0.00139477 prot_P61839 [chloroplast] + 0.00161446 prot_P62095 [chloroplast] + 0.00152104 prot_P62100 [chloroplast] + 0.00138054 prot_P62109 [chloroplast] + 0.00172321 prot_P62113 [chloroplast] => O2, oxygen [chloroplast] + 4 H+, proton [thylakoidLumen] + 2 Plastoquinol-9 [chloroplast]
   Genes: ATTanz_1_CG10190 and ATTanz_1_CG10590 and ATTanz_1_CG11450 and ATTanz_1_CG11460 and ATTanz_1_1G15490 and ATTanz_1_1G42390 and ATTanz_1_1G59910 and ATTanz_1_1G70640 and ATTanz_1_2G14190 and ATTanz_1_2G29960 and ATTanz_1_3G30260 and ATTanz_1_3G46540 and ATTanz_1_4G14150 and AtCg00070 and AtCg00080 and AtCg00220 and AtCg00270 and AtCg00300 and AtCg00550 and AtCg00560 and AtCg00570 and AtCg00580 and AtCg00690 and AtCg00700

3136. photosystem II, EC 1.10.3.9
   2 H2O, water [chloroplast] + 4 H+, proton [chloroplast] + 4 Photon [chloroplast] + 2 Plastoquinone-9 [chloroplast] + 0.00847227 prot_G00024 [chloroplast] + 0.00585607 prot_G00137 [chloroplast] + 0.00852701 prot_G00232 [chloroplast] + 0.0043989 prot_G00284 [chloroplast] + 0.00411388 prot_G00503 [chloroplast] + 0.00354605 prot_G00579 [chloroplast] + 0.0105973 prot_G00800 [chloroplast] + 0.00334461 prot_G00816 [chloroplast] + 0.00747528 prot_G01199 [chloroplast] + 0.0106965 prot_G01588 [chloroplast] + 0.0266649 prot_G01619 [chloroplast] + 0.0170967 prot_G01673 [chloroplast] + 0.0033811 prot_G01684 [chloroplast] + 0.0144323 prot_P56761 [chloroplast] + 0.00342562 prot_P56779 [chloroplast] + 0.00150243 prot_P56781 [chloroplast] + 0.0025454 prot_P56782 [chloroplast] + 0.00239724 prot_P56790 [chloroplast] + 0.00163125 prot_P60129 [chloroplast] + 0.00139477 prot_P61839 [chloroplast] + 0.00161446 prot_P62095 [chloroplast] + 0.00152104 prot_P62100 [chloroplast] + 0.00138054 prot_P62109 [chloroplast] + 0.00172321 prot_P62113 [chloroplast] => O2, oxygen [chloroplast] + 4 H+, proton [thylakoidLumen] + 2 Plastoquinol-9 [chloroplast]
   Genes: ATTanz_1_CG10360 and ATTanz_1_CG10500 and ATTanz_1_CG11250 and ATTanz_1_CG11570 and ATTanz_1_1G15490 and ATTanz_1_1G42390 and ATTanz_1_1G59910 and ATTanz_1_1G70640 and ATTanz_1_2G14190 and ATTanz_1_2G29960 and ATTanz_1_3G30260 and ATTanz_1_3G46540 and ATTanz_1_4G14150 and AtCg00070 and AtCg00080 and AtCg00220 and AtCg00270 and AtCg00300 and AtCg00550 and AtCg00560 and AtCg00570 and AtCg00580 and AtCg00690 and AtCg00700

3137. photosystem II, EC 1.10.3.9
   2 H2O, water [chloroplast] + 4 H+, proton [chloroplast] + 4 Photon [chloroplast] + 2 Plastoquinone-9 [chloroplast] + 0.00847227 prot_G00024 [chloroplast] + 0.00585607 prot_G00137 [chloroplast] + 0.00852701 prot_G00232 [chloroplast] + 0.0043989 prot_G00284 [chloroplast] + 0.00411388 prot_G00503 [chloroplast] + 0.00354605 prot_G00579 [chloroplast] + 0.0105973 prot_G00800 [chloroplast] + 0.00334461 prot_G00816 [chloroplast] + 0.00747528 prot_G01199 [chloroplast] + 0.0106965 prot_G01588 [chloroplast] + 0.0033811 prot_G01684 [chloroplast] + 0.0266649 prot_G01696 [chloroplast] + 0.0170967 prot_G01717 [chloroplast] + 0.0144323 prot_P56761 [chloroplast] + 0.00342562 prot_P56779 [chloroplast] + 0.00150243 prot_P56781 [chloroplast] + 0.0025454 prot_P56782 [chloroplast] + 0.00239724 prot_P56790 [chloroplast] + 0.00163125 prot_P60129 [chloroplast] + 0.00139477 prot_P61839 [chloroplast] + 0.00161446 prot_P62095 [chloroplast] + 0.00152104 prot_P62100 [chloroplast] + 0.00138054 prot_P62109 [chloroplast] + 0.00172321 prot_P62113 [chloroplast] => O2, oxygen [chloroplast] + 4 H+, proton [thylakoidLumen] + 2 Plastoquinol-9 [chloroplast]
   Genes: ATTanz_1_CG10360 and ATTanz_1_CG10590 and ATTanz_1_CG11150 and ATTanz_1_CG11570 and ATTanz_1_1G15490 and ATTanz_1_1G42390 and ATTanz_1_1G59910 and ATTanz_1_1G70640 and ATTanz_1_2G14190 and ATTanz_1_2G29960 and ATTanz_1_3G30260 and ATTanz_1_3G46540 and ATTanz_1_4G14150 and AtCg00070 and AtCg00080 and AtCg00220 and AtCg00270 and AtCg00300 and AtCg00550 and AtCg00560 and AtCg00570 and AtCg00580 and AtCg00690 and AtCg00700

3138. photosystem II, EC 1.10.3.9
   2 H2O, water [chloroplast] + 4 H+, proton [chloroplast] + 4 Photon [chloroplast] + 2 Plastoquinone-9 [chloroplast] + 0.00847227 prot_G00024 [chloroplast] + 0.00585607 prot_G00137 [chloroplast] + 0.00852701 prot_G00232 [chloroplast] + 0.0043989 prot_G00284 [chloroplast] + 0.00411388 prot_G00503 [chloroplast] + 0.00354605 prot_G00579 [chloroplast] + 0.0105973 prot_G00800 [chloroplast] + 0.00334461 prot_G00816 [chloroplast] + 0.00747528 prot_G01199 [chloroplast] + 0.0106965 prot_G01588 [chloroplast] + 0.0266649 prot_G01619 [chloroplast] + 0.0170967 prot_G01731 [chloroplast] + 0.0033811 prot_G01765 [chloroplast] + 0.0144323 prot_P56761 [chloroplast] + 0.00342562 prot_P56779 [chloroplast] + 0.00150243 prot_P56781 [chloroplast] + 0.0025454 prot_P56782 [chloroplast] + 0.00239724 prot_P56790 [chloroplast] + 0.00163125 prot_P60129 [chloroplast] + 0.00139477 prot_P61839 [chloroplast] + 0.00161446 prot_P62095 [chloroplast] + 0.00152104 prot_P62100 [chloroplast] + 0.00138054 prot_P62109 [chloroplast] + 0.00172321 prot_P62113 [chloroplast] => O2, oxygen [chloroplast] + 4 H+, proton [thylakoidLumen] + 2 Plastoquinol-9 [chloroplast]
   Genes: ATTanz_1_CG10360 and ATTanz_1_CG10500 and ATTanz_1_CG11360 and ATTanz_1_CG11450 and ATTanz_1_1G15490 and ATTanz_1_1G42390 and ATTanz_1_1G59910 and ATTanz_1_1G70640 and ATTanz_1_2G14190 and ATTanz_1_2G29960 and ATTanz_1_3G30260 and ATTanz_1_3G46540 and ATTanz_1_4G14150 and AtCg00070 and AtCg00080 and AtCg00220 and AtCg00270 and AtCg00300 and AtCg00550 and AtCg00560 and AtCg00570 and AtCg00580 and AtCg00690 and AtCg00700

3139. photosystem II, EC 1.10.3.9
   2 H2O, water [chloroplast] + 4 H+, proton [chloroplast] + 4 Photon [chloroplast] + 2 Plastoquinone-9 [chloroplast] + 0.00847227 prot_G00024 [chloroplast] + 0.00585607 prot_G00137 [chloroplast] + 0.00852701 prot_G00232 [chloroplast] + 0.0043989 prot_G00284 [chloroplast] + 0.00411388 prot_G00503 [chloroplast] + 0.00354605 prot_G00579 [chloroplast] + 0.0105973 prot_G00800 [chloroplast] + 0.00334461 prot_G00816 [chloroplast] + 0.00747528 prot_G01199 [chloroplast] + 0.0106965 prot_G01588 [chloroplast] + 0.0266649 prot_G01619 [chloroplast] + 0.0033811 prot_G01722 [chloroplast] + 0.0167511 prot_G01767 [chloroplast] + 0.0144323 prot_P56761 [chloroplast] + 0.00342562 prot_P56779 [chloroplast] + 0.00150243 prot_P56781 [chloroplast] + 0.0025454 prot_P56782 [chloroplast] + 0.00239724 prot_P56790 [chloroplast] + 0.00163125 prot_P60129 [chloroplast] + 0.00139477 prot_P61839 [chloroplast] + 0.00161446 prot_P62095 [chloroplast] + 0.00152104 prot_P62100 [chloroplast] + 0.00138054 prot_P62109 [chloroplast] + 0.00172321 prot_P62113 [chloroplast] => O2, oxygen [chloroplast] + 4 H+, proton [thylakoidLumen] + 2 Plastoquinol-9 [chloroplast]
   Genes: ATTanz_1_CG10360 and ATTanz_1_CG10500 and ATTanz_1_CG11350 and ATTanz_1_CG11460 and ATTanz_1_1G15490 and ATTanz_1_1G42390 and ATTanz_1_1G59910 and ATTanz_1_1G70640 and ATTanz_1_2G14190 and ATTanz_1_2G29960 and ATTanz_1_3G30260 and ATTanz_1_3G46540 and ATTanz_1_4G14150 and AtCg00070 and AtCg00080 and AtCg00220 and AtCg00270 and AtCg00300 and AtCg00550 and AtCg00560 and AtCg00570 and AtCg00580 and AtCg00690 and AtCg00700